Model Exported from COBRA Toolbox (hongzhonglu/yeast_GEM_multi_omics_analysis): Purine metabolism
Organism: Saccharomyces cerevisiae S288C
61 reactions and 38 genes.

1. adenylate cyclase
   ATP → 3',5'-cyclic AMP + diphosphate  (cytoplasm)
   Genes: CYR1

2. adenylate kinase
   AMP + ATP → 2 ADP  (cytoplasm)
   Genes: FAP7 or ADK1

3. ATP adenylyltransferase
   ADP + ATP + H+ → P(1),P(4)-bis(5'-adenosyl) tetraphosphate + phosphate  (cytoplasm)
   Genes: APA2

4. guanine deaminase
   guanine + H+ + H2O → 9H-xanthine + ammonium  (cytoplasm)
   Genes: GUD1

5. guanine phosphoribosyltransferase
   guanine + PRPP → diphosphate + GMP  (cytoplasm)
   Genes: HPT1

6. guanylate kinase
   ATP + GMP → ADP + GDP  (cytoplasm)
   Genes: GUK1

7. hypoxanthine phosphoribosyltransferase (Hypoxanthine)
   hypoxanthine + PRPP → diphosphate + IMP  (cytoplasm)
   Genes: HPT1

8. adenylosuccinate synthase
   GTP + IMP + L-aspartate → adenylo-succinate + GDP + 2 H+ + phosphate  (cytoplasm)
   Genes: ADE12

9. adenylosuccinate lyase
   adenylo-succinate ⇌ AMP + fumarate  (cytoplasm)
   Genes: ADE13

10. IMP dehydrogenase
   H2O + IMP + NAD → H+ + NADH + xanthosine-5-phosphate  (cytoplasm)
   Genes: IMD2 or IMD3 or IMD4

11. GMP synthase
   ATP + H2O + L-glutamine + xanthosine-5-phosphate → AMP + diphosphate + GMP + 2 H+ + L-glutamate  (cytoplasm)
   Genes: GUA1

12. 5'-nucleotidase (XMP)
   H2O + xanthosine-5-phosphate → phosphate + xanthosine  (cytoplasm)

13. inosine monophosphate cyclohydrolase
   phosphoribosyl-formamido-carboxamide ⇌ H2O + IMP  (cytoplasm)
   Genes: ADE16 or ADE17

14. nucleoside diphosphate kinase
   ATP + GDP → ADP + GTP  (cytoplasm)
   Genes: YNK1

15. nucleoside triphosphatase
   GTP + H2O → GDP + H+ + phosphate  (cytoplasm)
   Genes: FUN12 or DNM1 or YND1

16. phosphoribosylpyrophosphate amidotransferase
   H2O + L-glutamine + PRPP → 5-phosphoribosylamine + diphosphate + L-glutamate  (cytoplasm)
   Genes: ADE4

17. phosphoribosylglycinamidine synthetase
   5-phosphoribosylamine + ATP + L-glycine → 5-phospho-ribosyl-glycineamide + ADP + H+ + phosphate  (cytoplasm)
   Genes: ADE57

18. glycinamide ribotide transformylase
   10-formyl-THF + 5-phospho-ribosyl-glycineamide → 5'-phosphoribosyl-N-formylglycineamide + H+ + THF  (cytoplasm)
   Genes: ADE8

19. 5'-phosphoribosylformyl glycinamidine synthetase
   5'-phosphoribosyl-N-formylglycineamide + ATP + H2O + L-glutamine → 5'-phosphoribosyl-N-formylglycineamidine + ADP + H+ + L-glutamate + phosphate  (cytoplasm)
   Genes: ADE6

20. phopshoribosylaminoimidazole synthetase
   5'-phosphoribosyl-N-formylglycineamidine + ATP → 5'-phosphoribosyl-5-aminoimidazole + ADP + H+ + phosphate  (cytoplasm)
   Genes: ADE57
   Note: MetaNetX ID curated (PR #220) | alternative MetaNetX ID MNXR108734 (PR #220) | model.S(601,678) curated (PR #222)

21. phosphoribosylaminoimidazole-carboxylase
   5'-phosphoribosyl-5-aminoimidazole + CO2 → H+ + phosphoribosyl-carboxy-aminoimidazole  (cytoplasm)
   Genes: ADE2
   Note: alternative MetaNetX ID MNXR136160 (PR #220) | KEGG ID curated (PR #220) | alternative KEGG ID "R07404, R7405" (PR #220) | model.S(288,700) curated (PR #222) | model.S(324,700) curated (PR #222) | model.S(610,700) curated (PR #222) | model.S(1035,700) curated (PR #222)

22. phosphoribosyl amino imidazolesuccinocarbozamide synthetase
   ATP + L-aspartate + phosphoribosyl-carboxy-aminoimidazole → 5'-phosphoribosyl-4-(N-succinocarboxamide)-5-aminoimidazole + ADP + 2 H+ + phosphate  (cytoplasm)
   Genes: ADE1
   Note: model.S(601,697) curated (PR #222)

23. adenylosuccinate lyase (AICAR)
   5'-phosphoribosyl-4-(N-succinocarboxamide)-5-aminoimidazole → AICAR + fumarate  (cytoplasm)
   Genes: ADE13

24. phosphoribosylaminoimidazolecarboxamide formyltransferase
   10-formyl-THF + AICAR ⇌ phosphoribosyl-formamido-carboxamide + THF  (cytoplasm)
   Genes: ADE16 or ADE17

25. ribonucleoside-triphosphate reductase (ATP)
   ATP + H+ + TRX1 → dATP + H2O + TRX1 disulphide  (cytoplasm)
   Genes: TRX2
   Note: alternative MetaNetX ID MNXR137376 (PR #220) | model.S(601,741) curated (PR #222)

26. dATP deamination
   dATP + H+ + H2O → ammonium + dITP  (cytoplasm)

27. nucleoside diphosphate kinase
   ATP + dIDP ⇌ ADP + dITP  (cytoplasm)
   Genes: YNK1

28. Inosine triphosphate pyrophosphatase (ITPase) (Inosine triphosphatase) (EC 3.6.1.9) (Hydroxylaminopurine sensitivity protein 1) (Non-canonical purine NTP pyrophosphatase) (Non-standard purine NTP pyrophosphatase) (Nucleoside-triphosphate diphosphatase) (Nucleoside-triphosphate pyrophosphatase) (NTPase)
   dATP + H2O → dAMP + diphosphate + H+  (cytoplasm)
   Genes: HAM1
   Note: added after new annotation (PR #142)

29. deoxyadenylate kinase
   ATP + dAMP ⇌ ADP + dADP  (cytoplasm)
   Genes: FAP7

30. nucleoside diphosphate kinase
   ATP + dADP → ADP + dATP  (cytoplasm)
   Genes: YNK1

31. dADP deamination
   dADP + H+ + H2O → ammonium + dIDP  (cytoplasm)

32. ribonucleoside-triphosphate reductase (GTP)
   GTP + H+ + TRX1 → dGTP + H2O + TRX1 disulphide  (cytoplasm)
   Genes: TRX2
   Note: alternative MetaNetX ID MNXR137377 (PR #220) | model.S(601,743) curated (PR #222)

33. nucleoside-triphosphatase (dGTP)
   dGTP + H2O → dGDP + H+ + phosphate  (cytoplasm)

34. deoxyguanylate kinase (dGMP:ATP)
   ATP + dGMP ⇌ ADP + dGDP  (cytoplasm)
   Genes: GUK1

35. nucleoside diphosphate kinase
   ATP + dGDP → ADP + dGTP  (cytoplasm)
   Genes: YNK1

36. 2'-Deoxyguanosine 5'-triphosphate diphosphohydrolase
   dGTP + H2O → dGMP + diphosphate + H+  (cytoplasm)
   Genes: HAM1
   Note: added after new annotation (PR #142)

37. nucleoside-diphosphatase (dGDP)
   dGDP + H2O → dGMP + H+ + phosphate  (cytoplasm)

38. ribonucleotide reductase
   ADP + H+ + TRX1 → dADP + H2O + TRX1 disulphide  (cytoplasm)
   Genes: RNR1 or RNR4 or RNR3 or RNR2
   Note: alternative MetaNetX ID MNXR137337 (PR #220) | model.S(601,745) curated (PR #222)

39. ribonucleotide reductase
   ADP + H+ + TRX1 → dADP + H2O + TRX1 disulphide  (cytoplasm)
   Genes: RNR1 or RNR4 or RNR3 or RNR2
   Note: alternative MetaNetX ID MNXR137337 (PR #220) | model.S(607,746) curated (PR #222)

40. ribonucleotide reductase
   GDP + H+ + TRX1 → dGDP + H2O + TRX1 disulphide  (cytoplasm)
   Genes: RNR1 or RNR4 or RNR3 or RNR2
   Note: alternative MetaNetX ID MNXR137338 (PR #220) | model.S(601,749) curated (PR #222)

41. ribonucleotide reductase
   GDP + H+ + TRX1 → dGDP + H2O + TRX1 disulphide  (cytoplasm)
   Genes: RNR1 or RNR4 or RNR3 or RNR2
   Note: alternative MetaNetX ID MNXR137338 (PR #220) | model.S(607,750) curated (PR #222)

42. 5'-nucleotidase (AMP)
   AMP + H2O → adenosine + phosphate  (cytoplasm)

43. adenosine kinase
   adenosine + ATP → ADP + AMP + H+  (cytoplasm)
   Genes: ADO1

44. adenosine phosphorylase
   adenosine + phosphate ⇌ adenine + alpha-D-ribose 1-phosphate(2-)  (cytoplasm)
   Genes: PNP1
   Note: New rxns from databases curation (PR #304)

45. adenine phosphoribosyltransferase
   adenine + PRPP → AMP + diphosphate  (cytoplasm)
   Genes: APT2 or APT1

46. ATP deamination
   ATP + H+ + H2O → ammonium + ITP  (cytoplasm)

47. ADP deamination
   ADP + H+ + H2O → ammonium + IDP  (cytoplasm)

48. nucleoside diphosphate kinase
   ATP + IDP → ADP + ITP  (cytoplasm)
   Genes: YNK1

49. insosine kinase
   ATP + inosine → ADP + H+ + IMP  (cytoplasm)

50. ADP-ribose pyrophosphatase (EC 3.6.1.13) (ADP-ribose diphosphatase) (ADP-ribose phosphohydrolase) (Adenosine diphosphoribose pyrophosphatase) (ADPR-PPase)
   H2O + ADP-ribose ⇌ AMP + 2 H+ + D-ribofuranose 5-phosphate  (cytoplasm)
   Genes: YSA1
   Note: added after new annotation (PR #142)

51. nucleoside-triphosphate diphosphohydrolase
   H2O + ribonucleoside 5'-triphosphate → diphosphate + H+ + ribonucleoside 5'-phosphate  (cytoplasm)
   Genes: HAM1
   Note: added after new annotation (PR #142)

52. dTTP diphosphohydrolase
   dTTP + H2O → diphosphate + dTMP + H+  (cytoplasm)
   Genes: HAM1
   Note: added after new annotation (PR #142)

53. Inosine triphosphate pyrophosphatase (ITPase) (Inosine triphosphatase) (EC 3.6.1.9) (Hydroxylaminopurine sensitivity protein 1) (Non-canonical purine NTP pyrophosphatase) (Non-standard purine NTP pyrophosphatase) (Nucleoside-triphosphate diphosphatase) (Nucleoside-triphosphate pyrophosphatase) (NTPase)
   H2O + 2'-deoxyribonucleoside 5'-triphosphate ⇌ diphosphate + H+ + 2'-deoxyribonucleoside 5'-phosphate  (cytoplasm)
   Genes: HAM1
   Note: added after new annotation (PR #142)

54. Polyphosphate phosphohydrolase
   H2O + polyphosphate ⇌ H+ + 2 phosphate  (cytoplasm)
   Genes: PPX1 or PPN1
   Note: added after new annotation (PR #142)

55. alkaline phosphatase
   H2O + guanosine 2'-monophosphate → guanosine + phosphate  (cytoplasm)

56. guanosine kinase
   ATP + guanosine → ADP + GMP + H+  (cytoplasm)

57. Guanosine 3'-phosphate phosphohydrolase
   H2O + 3'-GMP → guanosine + phosphate  (cytoplasm)

58. adenosine 3'-phosphate phosphohydrolase
   H2O + 3'-AMP → adenosine + phosphate  (cytoplasm)

59. Triphosphate phosphohydrolase
   H2O + triphosphate → diphosphate + phosphate  (cytoplasm)
   Genes: PPX1 or PPN1

60. alkaline phosphatase
   adenosine 2'-phosphate + H2O → adenosine + phosphate  (cytoplasm)

61. guanylate cyclase
   GTP → 3',5'-cyclic GMP + diphosphate  (cytoplasm)
   Genes: CYR1
   Note: New rxns from databases curation (PR #304)